Fatty acid biosynthesis in Saccharomyces cerevisiae S288C
Subsystem of Model Exported from COBRA Toolbox (hongzhonglu/yeast_GEM_multi_omics_analysis), a genome-scale metabolic model of Saccharomyces cerevisiae S288C. It holds 22 reactions and 10 genes.

reaction | equation | compartment | EC | gene rule | PMID
r_0099: acetyl-CoA ACP transacylase | acetyl-CoA + ACP1 <=> acetyl-ACP + CoA | cytoplasm | - | ACP1 | -
r_0109: acetyl-CoA carboxylase, reaction | acetyl-CoA + ATP + bicarbonate => ADP + H+ + malonyl-CoA + phosphate | cytoplasm | - | BPL1 and ACC1 | -
r_2140: fatty-acyl-CoA synthase (n-C16:0CoA) | acetyl-CoA + 21 H+ + 7 malonyl-CoA + 14 NADPH => 7 CO2 + 7 CoA + 7 H2O + 14 NADP(+) + palmitoyl-CoA | cytoplasm | - | FAS1 and FAS2 | -
r_2141: fatty-acyl-CoA synthase (n-C18:0CoA) | acetyl-CoA + 24 H+ + 8 malonyl-CoA + 16 NADPH => 8 CO2 + 8 CoA + 8 H2O + 16 NADP(+) + stearoyl-CoA | cytoplasm | - | FAS1 and FAS2 | -
r_0721: malonyl-CoA-ACP transacylase | malonyl-CoA + ACP1 <=> carboxyacetyl-ACP + CoA | cytoplasm | - | ACP1 and MCT1 | -
r_2194: fatty-acid--CoA ligase (dodecanoate), ER membrane | CoA + ATP + laurate <=> lauroyl-CoA + AMP + diphosphate | cytoplasm | - | FAA1 | -
r_2195: fatty-acid--CoA ligase (tetradecanoate), ER membrane | CoA + ATP + myristate <=> myristoyl-CoA + AMP + diphosphate | cytoplasm | - | FAA4 or FAA1 | -
r_2196: fatty-acid--CoA ligase (hexadecanoate), ER membrane | CoA + ATP + palmitate <=> palmitoyl-CoA + AMP + diphosphate | cytoplasm | - | FAA4 or FAA1 | -
r_2197: fatty-acid--CoA ligase (hexadecenoate), ER membrane | CoA + ATP + palmitoleate <=> palmitoleoyl-CoA(4-) + AMP + diphosphate | cytoplasm | - | FAA4 or FAA1 | -
r_2198: fatty-acid--CoA ligase (octadecanoate), ER membrane | CoA + ATP + stearate <=> stearoyl-CoA + AMP + diphosphate | cytoplasm | - | FAA4 or FAA1 | -
r_2199: fatty-acid--CoA ligase (octadecenoate), ER membrane | CoA + ATP + oleate <=> oleoyl-CoA + AMP + diphosphate | cytoplasm | - | FAA4 or FAA1 | -
r_2200: fatty-acid--CoA ligase (dodecanoate), lipid particle | CoA + ATP + laurate <=> diphosphate + AMP + lauroyl-CoA | cytoplasm | - | FAA1 | -
r_2201: fatty-acid--CoA ligase (tetradecanoate), lipid particle | CoA + ATP + myristate <=> diphosphate + AMP + myristoyl-CoA | cytoplasm | - | FAA4 or FAA1 | -
r_2202: fatty-acid--CoA ligase (hexadecanoate), lipid particle | CoA + ATP + palmitate <=> diphosphate + AMP + palmitoyl-CoA | cytoplasm | - | FAA4 or FAA1 | -
r_2203: fatty-acid--CoA ligase (hexadecenoate), lipid particle | CoA + ATP + palmitoleate <=> diphosphate + AMP + palmitoleoyl-CoA(4-) | cytoplasm | - | FAA4 or FAA1 | -
r_2204: fatty-acid--CoA ligase (octadecanoate), lipid particle | CoA + ATP + stearate <=> diphosphate + AMP + stearoyl-CoA | cytoplasm | - | FAA4 or FAA1 | -
r_2205: fatty-acid--CoA ligase (octadecenoate), lipid particle | CoA + ATP + oleate <=> diphosphate + AMP + oleoyl-CoA | cytoplasm | - | FAA4 or FAA1 | -
r_2209: fatty-acid--CoA ligase (arachidate), cell envelope | ATP + CoA + arachidate <=> AMP + diphosphate + icosanoyl-CoA | cytoplasm | - | FAA3 | -
r_2210: fatty-acid--CoA ligase (behenate), cell envelope | ATP + CoA + behenate <=> AMP + diphosphate + docosanoyl-CoA | cytoplasm | - | FAA3 | -
r_2211: fatty-acid--CoA ligase (lignoceric acid), cell envelope | ATP + CoA + lignoceric acid <=> AMP + diphosphate + tetracosanoyl-CoA | cytoplasm | - | FAA3 | -
r_2212: fatty-acid--CoA ligase (cerotic acid), cell envelope | ATP + CoA + cerotic acid <=> AMP + diphosphate + hexacosanoyl-CoA | cytoplasm | - | FAA3 | -
r_4584: long-chain-fatty-acid---CoA ligase | ATP + CoA + (9Z,12Z)-octadecadienoate => AMP + diphosphate + trans-2,cis-9-octadecadienoyl-CoA | cytoplasm | - | FAA1 or FAA2 or FAA4 or FAA3 | -